Thiobacillus denitrificans ATCC 25259 SEED model (ModelSEED/ProjectNotebooks): Fermentations: Mixed acid
Organism: Thiobacillus denitrificans ATCC 25259
3 reactions and 3 genes.

reaction | equation | compartment | EC | gene rule | PMID
ATP:acetate phosphotransferase | ATP + Acetate + H+ <=> ADP + Acetylphosphate | cytosol | 2.7.2.1 | peg.180 | -
Orthophosphate:oxaloacetate carboxyl-lyase (phosphorylating) | Phosphate + Oxaloacetate + 2 H+ <=> H2O + CO2 + Phosphoenolpyruvate | cytosol | 4.1.1.31 | peg.516 | -
Ethanol:NAD+ oxidoreductase | NAD + Ethanol <=> NADH + H+ + Acetaldehyde | cytosol | 1.1.1.1 | peg.1864 | -

Genes: peg.180, peg.516, peg.1864